AGORA2 Staphylococcus aureus M1531: genome-scale metabolic model of Staphylococcus aureus M1531 (version 2.01)
AGORA2 reconstructs the metabolism of human-associated microbes: drafts from KBase/ModelSEED refined with the DEMETER pipeline (Heinken et al. 2023, PMID 36658342).

The model has 1388 reactions, 1160 metabolites and 821 genes. Metabolites by compartment: cytosol 1001, extracellular space 159.

Subsystems (reactions, genes):
- Transport, extracellular: 180, 144
- Exchange/demand reaction: 176, 111
- Glycerophospholipid metabolism: 160, 22
- Fatty acid synthesis: 124, 11
- Cell wall biosynthesis: 74, 32
- Nucleotide interconversion: 67, 30
- Valine, leucine, and isoleucine metabolism: 33, 26
- Glycolysis/gluconeogenesis: 33, 33
- Ubiquinone and other terpenoid-quinone biosynthesis: 24, 12
- Arginine and proline metabolism: 24, 25
- Folate metabolism: 24, 18
- Pyrimidine synthesis: 23, 14
- Pyruvate metabolism: 22, 26
- Glycine, serine, alanine, and threonine metabolism: 22, 23
- Citric acid cycle: 21, 21
- Pentose phosphate pathway: 20, 19
- Methionine and cysteine metabolism: 19, 20
- Peptide metabolism: 18, 3
- Histidine metabolism: 17, 16
- Vitamin B2 metabolism: 14, 13
- Aminosugar metabolism: 13, 16
- Reactions with no subsystem: 13, 19
- Thiamine metabolism: 12, 9
- Vitamin B12 metabolism: 11, 3
- CoA synthesis: 11, 10
- Purine synthesis: 11, 12
- Phenylalanine metabolism: 11, 11
- Purine catabolism: 10, 9
- Heme synthesis: 10, 10
- Pyrimidine catabolism: 10, 4
- NAD metabolism: 10, 8
- Galactose metabolism: 9, 6
- Tryptophan metabolism: 9, 14
- Fatty acid oxidation: 9, 8
- Lysine metabolism: 8, 8
- Alanine and aspartate metabolism: 8, 8
- Terpenoid backbone biosynthesis: 8, 5
- Glutamate metabolism: 7, 8
- Glyoxylate and dicarboxylate metabolism: 7, 9
- Glutathione metabolism: 6, 4
- Urea cycle: 6, 7
- Cholesterol metabolism: 6, 5
- Fructose and mannose metabolism: 6, 6
- Propanoate metabolism: 5, 7
- Butanoate metabolism: 5, 5
- Squalene and cholesterol synthesis: 5, 5
- Starch and sucrose metabolism: 5, 3
- Unassigned: 5, 4
- Beta-alanine metabolism: 4, 3
- Drug metabolism: 4, 3
- Nucleotide salvage pathway: 4, 4
- Biotin metabolism: 4, 5
- Vitamin B6 metabolism: 3, 4
- Pentose and glucuronate interconversions: 3, 3
- Tetrahydrobiopterin metabolism: 3, 2
- Naphthalene degradation: 3, 1
- Inositol phosphate metabolism: 3, 1
- Tyrosine metabolism: 3, 4
- ROS detoxification: 3, 8
- Polycyclic aromatic hydrocarbon degradation: 2, 1
- Aminobenzoate degradation: 2, 2
- Methane metabolism: 2, 2
- Oxidative phosphorylation: 2, 5
- tRNA Charging: 2, 2
- Nitrogen metabolism: 2, 1
- Sulfur metabolism: 2, 4
- Benzoate degradation: 1, 1
- Miscellaneous: 1, 0
- Selenoamino acid metabolism: 1, 1
- Biosynthesis of siderophore group nonribosomal peptides: 1, 1
- Lipoate metabolism: 1, 2
- Others: 1, 1